28127.0 (lanl/friendlyNets): Thiamine metabolism
Organism: Hoylesella buccalis
6 reactions and 5 genes.
The model file names no subsystems; reactions are grouped by the subsystem or pathway that their identifiers have in BiGG, VMH, KEGG or MetaCyc, so a group may be only a fragment of its pathway.

1. ATP:4-amino-5-hydroxymethyl-2-methylpyrimidine 5-phosphotransferase (rxn02484_c0), EC 2.7.1.49
   Toxopyrimidine + ATP -> 4-Amino-5-phosphomethyl-2-methylpyrimidine + ADP + H+  (cytosol)
   Genes: UEA62367.1

2. ATP:4-amino-2-methyl-5-phosphomethylpyrimidine phosphotransferase (rxn03108_c0), EC 2.7.4.7
   ATP + H+ + 4-Amino-5-phosphomethyl-2-methylpyrimidine -> 4-Amino-2-methyl-5-diphosphomethylpyrimidine + ADP  (cytosol)
   Genes: UEA62367.1

3. ATP:thiamine diphosphotransferase (rxn00440_c0), EC 2.7.6.2
   Thiamin + ATP -> TPP + AMP + H+  (cytosol)
   Genes: UEA63213.1

4. 1-Deoxy-D-xylulose-5-phosphate pyruvate-lyase (carboxylating) (rxn03909_c0), EC 2.2.1.7
   Pyruvate + H+ + Glyceraldehyde3-phosphate -> CO2 + 1-deoxy-D-xylulose5-phosphate  (cytosol)
   Genes: UEA64156.1

5. ATP:thiamin-phosphate phosphotransferase (rxn00438_c0), EC 2.7.4.16
   Thiamine phosphate + ATP + H+ -> ADP + TPP  (cytosol)
   Genes: UEA62696.1

6. 2-(2-carboxy-4-methylthiazol-5-yl)ethyl phosphate isomerase (rxn16823_c0), EC 5.3.99.10
   (2R,5Z)-4-methyl-5-[2-(phosphonatooxy)ethylidene]-2,5-dihydro-1,3-thiazole-2-carboxylate -> 2-(2-Carboxy-4-methylthiazol-5-yl)ethyl phosphate  (cytosol)
   Genes: UEA64331.1

Genes: UEA62367.1, UEA63213.1, UEA64156.1, UEA62696.1, UEA64331.1